One subsystem of C_symbiosum (DriesClose/Validation-PaRMMoSaHN), a genome-scale metabolic model of an organism or community that the file does not name: 26 reactions and 6 genes.

reaction | equation | compartment | EC | gene rule | PMID
Glycerol:NAD+ oxidoreductase | NAD + Glycerol ⇌ H+ + NADH + D-Glyceraldehyde | cytosol | 1.1.1.1 | NOEMGP_00940 or NOEMGP_11310 or NOEMGP_12930 | -
Glycerol:NADP+ oxidoreductase | NADP + Glycerol ⇌ H+ + NADPH + D-Glyceraldehyde | cytosol | 1.1.1.21, 1.1.1.139 | NOEMGP_00940 or NOEMGP_01005 or NOEMGP_01010 or NOEMGP_06640 | -
Xylitol:NADP+ oxidoreductase | NADP + Xylitol ⇌ H+ + NADPH + Xylose | cytosol | 1.1.1.21, 1.1.1.139 | NOEMGP_00940 | -
L-Arabitol:NAD+ 1-oxidoreductase | NAD + L-Lyxitol ⇌ H+ + NADH + L-Arabinose | cytosol | 1.1.1.21, 1.1.1.139 | NOEMGP_00940 | -
L-Arabitol:NADP+ 1-oxidoreductase | NADP + L-Lyxitol ⇌ H+ + NADPH + L-Arabinose | cytosol | 1.1.1.21, 1.1.1.139 | NOEMGP_00940 | -
D-Glucitol:NADP+ 1-oxidoreductase | NADP + Sorbitol ⇌ H+ + D-Glucose + NADPH | cytosol | 1.1.1.21, 1.1.1.139 | NOEMGP_00940 | -
Propane-1,2-diol:NAD+ 1-oxidoreductase | NADP + 1,2-Propanediol ⇌ H+ + NADPH + Lactaldehyde | cytosol | 1.1.1.21, 1.1.1.139 | NOEMGP_00940 | -
Lactaldehyde:NAD+ 1-oxidoreductase | NAD + Lactaldehyde ⇌ H+ + NADH + 2-Oxopropanal | cytosol | 1.1.1.21, 1.1.1.139 | NOEMGP_00940 | -
(R)-Lactaldehyde:NAD+ oxidoreductase | NAD + D-Lactaldehyde ⇌ H+ + NADH + 2-Oxopropanal | cytosol | 1.1.1.21, 1.1.1.139 | - | -
Lactaldehyde:NAD+ 1-oxidoreductase | NAD + L-Lactaldehyde ⇌ H+ + NADH + 2-Oxopropanal | cytosol | 1.1.1.21, 1.1.1.139 | NOEMGP_00940 | -
Alditol:NAD+ 1-oxidoreductase | NAD + Alditol ⇌ H+ + NADH + Aldose | cytosol | 1.1.1.21, 1.1.1.139 | NOEMGP_00940 | -
Alditol:NADP+ 1-oxidoreductase | NADP + Alditol ⇌ H+ + NADPH + Aldose | cytosol | 1.1.1.21, 1.1.1.139 | NOEMGP_00940 | -
galactitol:NAD+ 1-oxidoreductase | H+ + NADH + Galactose ⇌ NAD + Dulcose | cytosol | 1.1.1.21, 1.1.1.139 | NOEMGP_00940 | -
galactitol:NADP+ 1-oxidoreductase | H+ + NADPH + Galactose ⇌ NADP + Dulcose | cytosol | 1.1.1.21, 1.1.1.139 | NOEMGP_00940 | -
galactitol:NAD+ 1-oxidoreductase | H+ + NADH + beta D-Galactose ⇌ NAD + Dulcose | cytosol | 1.1.1.21, 1.1.1.139 | NOEMGP_00940 | -
galactitol:NAD+ 1-oxidoreductase | H+ + NADH + alpha-D-Galactose ⇌ NAD + Dulcose | cytosol | 1.1.1.21, 1.1.1.139 | NOEMGP_00940 | -
galactitol:NADP+ 1-oxidoreductase | H+ + NADPH + beta D-Galactose ⇌ NADP + Dulcose | cytosol | 1.1.1.21, 1.1.1.139 | NOEMGP_00940 | -
galactitol:NADP+ 1-oxidoreductase | H+ + NADPH + alpha-D-Galactose ⇌ NADP + Dulcose | cytosol | 1.1.1.21, 1.1.1.139 | NOEMGP_00940 | -
xylitol:NADP+ oxidoreductase | NADP + Xylitol ⇌ H+ + NADPH + alpha-D-Xylose | cytosol | 1.1.1.21, 1.1.1.139 | NOEMGP_00940 | -
xylitol:NADP+ oxidoreductase | NADP + Xylitol ⇌ H+ + NADPH + beta-D-Xylose | cytosol | 1.1.1.21, 1.1.1.139 | NOEMGP_00940 | -
L-Arabitol:NAD+ 1-oxidoreductase | NAD + L-Lyxitol ⇌ H+ + NADH + beta-L-Arabinose | cytosol | 1.1.1.21, 1.1.1.139 | NOEMGP_00940 | -
L-Arabitol:NADP+ 1-oxidoreductase | NADP + L-Lyxitol ⇌ H+ + NADPH + beta-L-Arabinose | cytosol | 1.1.1.21, 1.1.1.139 | NOEMGP_00940 | -
L-Arabitol:NAD+ 1-oxidoreductase | NAD + L-Lyxitol ⇌ H+ + NADH + alpha-L-Arabinose | cytosol | 1.1.1.21, 1.1.1.139 | NOEMGP_00940 | -
L-Arabitol:NADP+ 1-oxidoreductase | NADP + L-Lyxitol ⇌ H+ + NADPH + alpha-L-Arabinose | cytosol | 1.1.1.21, 1.1.1.139 | NOEMGP_00940 | -
Propane-1,2-diol:NAD+ 1-oxidoreductase | NADP + (2S)-propane-1,2-diol ⇌ H+ + NADPH + L-Lactaldehyde | cytosol | 1.1.1.21, 1.1.1.139 | NOEMGP_00940 | -
Propane-1,2-diol:NAD+ 1-oxidoreductase | NADP + (R)-1,2-Propanediol ⇌ H+ + NADPH + D-Lactaldehyde | cytosol | 1.1.1.21, 1.1.1.139 | NOEMGP_00940 | -

Genes: NOEMGP_00940, NOEMGP_11310, NOEMGP_12930, NOEMGP_01005, NOEMGP_01010, NOEMGP_06640

Subsystem: methylglyoxal degradation III